Cardiolipin Biosynthesis CL(10:0/10:0/i-13:0/17:0) (SMP0175700, PW177392)

Organism: Homo sapiens
Category: Metabolic

Description
Cardiolipin (CL) is an important component of the inner mitochondrial membrane where it constitutes about 20% of the total lipid composition. It is essential for the optimal function of numerous enzymes that are involved in mitochondrial energy metabolism (Wikipedia). Cardiolipin biosynthesis occurs mainly in the mitochondria, but there also exists an alternative synthesis route for CDP-diacylglycerol that takes place in the endoplasmic reticulum. This second route may supplement this pathway. All membrane-localized enzymes are coloured dark green in the image. First, dihydroxyacetone phosphate (or glycerone phosphate) from glycolysis is used by the cytosolic enzyme glycerol-3-phosphate dehydrogenase [NAD(+)] to synthesize sn-glycerol 3-phosphate. Second, the mitochondrial outer membrane enzyme glycerol-3-phosphate acyltransferase esterifies an acyl-group to the sn-1 position of sn-glycerol 3-phosphate to form 1-acyl-sn-glycerol 3-phosphate (lysophosphatidic acid or LPA). Third, the enzyme 1-acyl-sn-glycerol-3-phosphate acyltransferase converts LPA into phosphatidic acid (PA or 1,2-diacyl-sn-glycerol 3-phosphate) by esterifying an acyl-group to the sn-2 position of the glycerol backbone. PA is then transferred to the inner mitochondrial membrane to continue cardiolipin synthesis. Fourth, magnesium-dependent phosphatidate cytidylyltransferase catalyzes the conversion of PA into CDP-diacylglycerol. Fifth, CDP-diacylglycerol--glycerol-3-phosphate 3-phosphatidyltransferase synthesizes phosphatidylglycerophosphate (PGP). Sixth, phosphatidylglycerophosphatase and protein-tyrosine phosphatase dephosphorylates PGP to form phosphatidylglycerol (PG). Last, cardiolipin synthase catalyzes the synthesis of cardiolipin by transferring a phosphatidyl group from a second CDP-diacylglycerol to PG. It requires a divalent metal cation cofactor.

Proteins
Glycerol-3-phosphate dehydrogenase [NAD(+)], cytoplasmic (GPD1, P21695); 1-Acyl-sn-glycerol-3-phosphate acyltransferase epsilon (AGPAT5, Q9NUQ2); Phosphatidate cytidylyltransferase 2 (CDS2, O95674); CDP-diacylglycerol--glycerol-3-phosphate 3-phosphatidyltransferase, mitochondrial (PGS1, Q32NB8); Phosphatidylglycerophosphatase and protein-tyrosine phosphatase 1 (PTPMT1, Q8WUK0); Cardiolipin synthase (CRLS1, Q9UJA2); Glycerol-3-phosphate acyltransferase

Genes in the diagram
GPAM

Metabolites
CDP-DG(10:0/10:0); Coenzyme A; Cytidine monophosphate; Cytidine triphosphate; Decanoyl-CoA; Dihydroxyacetone phosphate; Glycerol 3-phosphate; Hydrogen Ion; LysoPA(10:0/0:0); NAD; NADH; PA(10:0/10:0); PG(16:0/16:0); PGP(10:0/10:0); Phosphate; Pyrophosphate; Water

Reactions among these elements
1. Dihydroxyacetone phosphate + NADH => Glycerol 3-phosphate + NAD; enzyme: Glycerol-3-phosphate dehydrogenase [NAD(+)], cytoplasmic (GPD1)
2. Decanoyl-CoA + Glycerol 3-phosphate => Coenzyme A + LysoPA(10:0/0:0); enzyme: Glycerol-3-phosphate acyltransferase (GPAM), glycerol-3-phosphate acyltransferase
3. LysoPA(10:0/0:0) + Decanoyl-CoA => Coenzyme A + PA(10:0/10:0); enzyme: 1-Acyl-sn-glycerol-3-phosphate acyltransferase epsilon

References
PMID 16678169, PMID 21173190, PMID 22409430, PMID 18238778, PMID 16460752, PMID 24549054, PMID 7772607, PMID 14702039, PMID 17974005